GCF_001718695.1 (allons42/eBiota): Aromatic Compounds Degradation, B Ketoadipate pathway
Organism: an organism or community that the file does not name
23 reactions and 21 genes.
The model file names no subsystems; reactions are grouped by the subsystem or pathway that their identifiers have in BiGG, VMH, KEGG or MetaCyc, so a group may be only a fragment of its pathway.

1. 4-Coumarate:Coa Ligase (AMP-Forming), EC 6.2.1.12
   ATP + Coenzyme A + Trans 4 Hydroxycinnamate -> AMP + Diphosphate + P coumaroyl CoA C30H38N7O18P3S1  (cytosol)
   Genes: WP_060231334.1

2. Enoyl CoA hydratasealdolase
   H2O + P coumaroyl CoA C30H38N7O18P3S1 -> Acetyl-CoA + 4-Hydroxybenzaldehyde  (cytosol)
   Genes: WP_069239843.1

3. 4 hydroxybenzoate NADPHoxygen oxidoreductase  3 hydroxylating, EC 1.14.13.33
   4-Hydroxybenzoate + H+ + Nicotinamide adenine dinucleotide phosphate - reduced + O2 -> H2O + Nicotinamide adenine dinucleotide phosphate + 3,4-Dihydroxybenzoate  (cytosol)
   Genes: WP_059988387.1

4. Protocatechuate 3 4 dioxygenase, EC 1.13.11.3
   O2 + 3,4-Dihydroxybenzoate -> 2 H+ + Cis,cis-Butadiene-1,2,4-tricarboxylate  (cytosol)
   Genes: WP_010096969.1 and WP_060233174.1

5. MUCCY kt, EC 5.5.1.2
   H+ + Cis,cis-Butadiene-1,2,4-tricarboxylate -> 4-Carboxymuconolactone  (cytosol)

6. 4CMLCL kt, EC 4.1.1.44
   H+ + 4-Carboxymuconolactone -> CO2 + 5-Oxo-4,5-dihydrofuran-2-acetate  (cytosol)
   Genes: WP_060232954.1

7. Mucolactone isomerase, EC 5.3.3.4
   Mucolactone <-> 5-Oxo-4,5-dihydrofuran-2-acetate  (cytosol)
   Genes: WP_069239994.1

8. 3-oxoadipate enol-lactone hydrolase, EC 3.1.1.24
   H2O + 5-Oxo-4,5-dihydrofuran-2-acetate -> H+ + 3-Oxoadipate  (cytosol)
   Genes: WP_060232956.1

9. 3-oxoadipate CoA-transferase, EC 2.8.3.6
   Succinyl-CoA + 3-Oxoadipate -> 3-Oxoadipyl-CoA + Succinate  (cytosol)
   Genes: WP_010093360.1 and WP_069240568.1

10. Benzoate 1,2-dioxygenase, EC 1.14.12.10
   H+ + Nicotinamide adenine dinucleotide - reduced + O2 + Benzoate -> Nicotinamide adenine dinucleotide + Cis-1,2-Dihydroxycyclohexa-3,5-diene-1-carboxylate  (cytosol)
   Genes: (WP_011879963.1 and WP_069239578.1) or (WP_069239578.1 and WP_069239579.1) or (WP_011879963.1 and WP_069239578.1 and WP_069239579.1)

11. 1,2-dihydrodihydroxybenzoate dehydrogenase, EC 1.3.1.25
   Nicotinamide adenine dinucleotide + Cis-1,2-Dihydroxycyclohexa-3,5-diene-1-carboxylate -> CO2 + Nicotinamide adenine dinucleotide - reduced + Catechol  (cytosol)
   Genes: WP_069239577.1

12. Catechol 1,2-dioxygenase;, EC 1.13.11.1
   O2 + Catechol -> 2 H+ + Cis,cis-Muconate  (cytosol)
   Genes: WP_069239995.1

13. Muconate cycloisomerase, EC 5.5.1.1
   H+ + Cis,cis-Muconate <-> Mucolactone  (cytosol)
   Genes: WP_060233748.1

14. Feruloyl coenzyme A synthetase  AMP forming, EC 6.2.1.12
   ATP + Coenzyme A + 3,4-Dihydroxy-trans-cinnamate -> AMP + Diphosphate + Caffeoyl-CoA  (cytosol)
   Genes: WP_060231334.1

15. Enoyl CoA hydratasealdolase
   H2O + Caffeoyl-CoA -> Acetyl-CoA + 3,4-dihydroxybenzaldehyde  (cytosol)
   Genes: WP_069239843.1

16. VNDH 3
   H2O + Nicotinamide adenine dinucleotide + 3,4-dihydroxybenzaldehyde -> 2 H+ + Nicotinamide adenine dinucleotide - reduced + 3,4-Dihydroxybenzoate  (cytosol)
   Genes: WP_060231332.1

17. Coniferyl alcohol dehydrogenase
   Nicotinamide adenine dinucleotide + Coniferol -> H+ + Nicotinamide adenine dinucleotide - reduced + Coniferyl aldehyde  (cytosol)

18. Coniferyl aldehyde dehydrogenase, EC 1.2.1.68
   H2O + Nicotinamide adenine dinucleotide + Coniferyl aldehyde -> 2 H+ + Nicotinamide adenine dinucleotide - reduced + Ferulate  (cytosol)
   Genes: WP_069239196.1

19. Feruloyl coenzyme A synthetase  AMP forming, EC 6.2.1.34
   ATP + Coenzyme A + Ferulate -> AMP + Diphosphate + Feruloyl-CoA  (cytosol)
   Genes: WP_060231334.1

20. Enoyl coa hydratasealdolase, EC 4.1.2.41
   H2O + Feruloyl-CoA -> Acetyl-CoA + Vanillin  (cytosol)
   Genes: WP_069239843.1

21. VanillinNAD oxidoreductase, EC 1.2.1.67
   H2O + Nicotinamide adenine dinucleotide + Vanillin -> 2 H+ + Nicotinamide adenine dinucleotide - reduced + Vanillate  (cytosol)
   Genes: WP_060231332.1

22. Vanillateoxygen oxidoreductase  demethylating, EC 1.14.13.82
   H+ + Nicotinamide adenine dinucleotide - reduced + O2 + Vanillate -> Formaldehyde + H2O + Nicotinamide adenine dinucleotide + 3,4-Dihydroxybenzoate  (cytosol)
   Genes: WP_034195528.1 and WP_069240481.1

23. Dehydroshikimate dehydratase, EC 4.2.1.118
   3-Dehydroshikimate -> H2O + 3,4-Dihydroxybenzoate  (cytosol)
   Genes: WP_060236077.1

Genes: WP_010093360.1, WP_069240568.1, WP_060231334.1, WP_060232954.1, WP_059988387.1, WP_011879963.1, WP_069239578.1, WP_069239579.1, WP_069239577.1, WP_069239843.1, WP_069239995.1, WP_069239196.1, WP_060236077.1, WP_060233748.1, WP_069239994.1, WP_060232956.1, WP_010096969.1, WP_060233174.1, WP_060231332.1, WP_034195528.1, WP_069240481.1